EC_HMR_wBiomass (SysBioChalmers/EnzymeConstrained_humanModels): Transport (part 14 of 102)
Organism: Homo sapiens
22879 reactions.
The model file names no subsystems; reactions are grouped by the subsystem or pathway that their identifiers have in BiGG, VMH, KEGG or MetaCyc, so a group may be only a fragment of its pathway.

3240. (No3) (HMR_6826No3)
   pmet_HMR_6826 [cytosol] + 2.01532 prot_P49895 [peroxisome] → NADPH [cytosol] + triiodothyronine [cytosol]

3241. (No1) (HMR_6827No1)
   335.886 prot_P55073 [peroxisome] + pmet_HMR_6827 [endoplasmic reticulum] → NADPH [endoplasmic reticulum] + triiodothyronine [endoplasmic reticulum]

3242. (No2) (HMR_6827No2)
   2.01532 prot_Q92813 [peroxisome] + pmet_HMR_6827 [endoplasmic reticulum] → NADPH [endoplasmic reticulum] + triiodothyronine [endoplasmic reticulum]

3243. (No3) (HMR_6827No3)
   2.01532 prot_P49895 [peroxisome] + pmet_HMR_6827 [endoplasmic reticulum] → NADPH [endoplasmic reticulum] + triiodothyronine [endoplasmic reticulum]

3244. (No1) (HMR_6828No1)
   2.01733e-07 prot_P36537 [peroxisome] + pmet_HMR_6828 [cytosol] → 3,3-diiodo-L-thyronine-beta-D-glucuronoside [cytosol] + UDP [cytosol]

3245. (No2) (HMR_6828No2)
   2.01733e-07 prot_Q6UWM9 [peroxisome] + pmet_HMR_6828 [cytosol] → 3,3-diiodo-L-thyronine-beta-D-glucuronoside [cytosol] + UDP [cytosol]

3246. (No3) (HMR_6828No3)
   2.01733e-07 prot_Q9BY64 [peroxisome] + pmet_HMR_6828 [cytosol] → 3,3-diiodo-L-thyronine-beta-D-glucuronoside [cytosol] + UDP [cytosol]

3247. (No4) (HMR_6828No4)
   2.01733e-07 prot_Q6NUS8 [peroxisome] + pmet_HMR_6828 [cytosol] → 3,3-diiodo-L-thyronine-beta-D-glucuronoside [cytosol] + UDP [cytosol]

3248. (No5) (HMR_6828No5)
   2.01733e-07 prot_P06133 [peroxisome] + pmet_HMR_6828 [cytosol] → 3,3-diiodo-L-thyronine-beta-D-glucuronoside [cytosol] + UDP [cytosol]

3249. (No6) (HMR_6828No6)
   2.01733e-07 prot_P19224 [peroxisome] + pmet_HMR_6828 [cytosol] → 3,3-diiodo-L-thyronine-beta-D-glucuronoside [cytosol] + UDP [cytosol]

3250. (No7) (HMR_6828No7)
   2.01733e-07 prot_Q3SY77 [peroxisome] + pmet_HMR_6828 [cytosol] → 3,3-diiodo-L-thyronine-beta-D-glucuronoside [cytosol] + UDP [cytosol]

3251. (No8) (HMR_6828No8)
   2.01733e-07 prot_P16662 [peroxisome] + pmet_HMR_6828 [cytosol] → 3,3-diiodo-L-thyronine-beta-D-glucuronoside [cytosol] + UDP [cytosol]

3252. (No9) (HMR_6828No9)
   2.01733e-07 prot_Q9Y4X1 [peroxisome] + pmet_HMR_6828 [cytosol] → 3,3-diiodo-L-thyronine-beta-D-glucuronoside [cytosol] + UDP [cytosol]

3253. (No10) (HMR_6828No10)
   2.01733e-07 prot_P54855 [peroxisome] + pmet_HMR_6828 [cytosol] → 3,3-diiodo-L-thyronine-beta-D-glucuronoside [cytosol] + UDP [cytosol]

3254. (No11) (HMR_6828No11)
   2.01733e-07 prot_O75795 [peroxisome] + pmet_HMR_6828 [cytosol] → 3,3-diiodo-L-thyronine-beta-D-glucuronoside [cytosol] + UDP [cytosol]

3255. (No12) (HMR_6828No12)
   2.01733e-07 prot_O75310 [peroxisome] + pmet_HMR_6828 [cytosol] → 3,3-diiodo-L-thyronine-beta-D-glucuronoside [cytosol] + UDP [cytosol]

3256. (No13) (HMR_6828No13)
   2.01733e-07 prot_P35504 [peroxisome] + pmet_HMR_6828 [cytosol] → 3,3-diiodo-L-thyronine-beta-D-glucuronoside [cytosol] + UDP [cytosol]

3257. (No14) (HMR_6828No14)
   2.01733e-07 prot_O60656 [peroxisome] + pmet_HMR_6828 [cytosol] → 3,3-diiodo-L-thyronine-beta-D-glucuronoside [cytosol] + UDP [cytosol]

3258. (No15) (HMR_6828No15)
   2.01733e-07 prot_P22309 [peroxisome] + pmet_HMR_6828 [cytosol] → 3,3-diiodo-L-thyronine-beta-D-glucuronoside [cytosol] + UDP [cytosol]

3259. (No16) (HMR_6828No16)
   2.01733e-07 prot_Q9HAW9 [peroxisome] + pmet_HMR_6828 [cytosol] → 3,3-diiodo-L-thyronine-beta-D-glucuronoside [cytosol] + UDP [cytosol]

3260. (No17) (HMR_6828No17)
   2.01733e-07 prot_Q9HAW8 [peroxisome] + pmet_HMR_6828 [cytosol] → 3,3-diiodo-L-thyronine-beta-D-glucuronoside [cytosol] + UDP [cytosol]

3261. (No18) (HMR_6828No18)
   2.01733e-07 prot_P35503 [peroxisome] + pmet_HMR_6828 [cytosol] → 3,3-diiodo-L-thyronine-beta-D-glucuronoside [cytosol] + UDP [cytosol]

3262. (No19) (HMR_6828No19)
   2.01733e-07 prot_Q9HAW7 [peroxisome] + pmet_HMR_6828 [cytosol] → 3,3-diiodo-L-thyronine-beta-D-glucuronoside [cytosol] + UDP [cytosol]

3263. (No20) (HMR_6828No20)
   2.01733e-07 prot_P22310 [peroxisome] + pmet_HMR_6828 [cytosol] → 3,3-diiodo-L-thyronine-beta-D-glucuronoside [cytosol] + UDP [cytosol]

3264. (No1) (HMR_6829No1)
   pmet_HMR_6829 [cytosol] + 0.000534188 prot_P52848 [peroxisome] → 3,3-diiodo-L-thyronine-4-O-sulfate [cytosol] + PAP [cytosol]

3265. (No1) (HMR_6831No1)
   3,3-diiodo-L-thyronine-4-O-sulfate [cytosol] + H2O [cytosol] + 4.28669e-05 prot_P08842 [peroxisome] → 3,3-diiodo-L-thyronine [cytosol] + sulfate [cytosol]

3266. (No2) (HMR_6829No2)
   pmet_HMR_6829 [cytosol] + 0.000534188 prot_Q9Y2C2 [peroxisome] → 3,3-diiodo-L-thyronine-4-O-sulfate [cytosol] + PAP [cytosol]

3267. (No3) (HMR_6829No3)
   pmet_HMR_6829 [cytosol] + 0.000534188 prot_O43529 [peroxisome] → 3,3-diiodo-L-thyronine-4-O-sulfate [cytosol] + PAP [cytosol]

3268. (No4) (HMR_6829No4)
   pmet_HMR_6829 [cytosol] + 0.000534188 prot_Q9H2A9 [peroxisome] → 3,3-diiodo-L-thyronine-4-O-sulfate [cytosol] + PAP [cytosol]

3269. (No5) (HMR_6829No5)
   pmet_HMR_6829 [cytosol] + 0.000534188 prot_Q9BR01 [peroxisome] → 3,3-diiodo-L-thyronine-4-O-sulfate [cytosol] + PAP [cytosol]

3270. (No6) (HMR_6829No6)
   pmet_HMR_6829 [cytosol] + 0.000534188 prot_Q9GZS9 [peroxisome] → 3,3-diiodo-L-thyronine-4-O-sulfate [cytosol] + PAP [cytosol]

3271. (No7) (HMR_6829No7)
   pmet_HMR_6829 [cytosol] + 0.000534188 prot_O60243 [peroxisome] → 3,3-diiodo-L-thyronine-4-O-sulfate [cytosol] + PAP [cytosol]

3272. (No8) (HMR_6829No8)
   pmet_HMR_6829 [cytosol] + 0.000534188 prot_Q9H3R1 [peroxisome] → 3,3-diiodo-L-thyronine-4-O-sulfate [cytosol] + PAP [cytosol]

3273. (No9) (HMR_6829No9)
   pmet_HMR_6829 [cytosol] + 0.000534188 prot_Q8NCG5 [peroxisome] → 3,3-diiodo-L-thyronine-4-O-sulfate [cytosol] + PAP [cytosol]

3274. (No10) (HMR_6829No10)
   pmet_HMR_6829 [cytosol] + 403.063 prot_Q9NS84 [peroxisome] → 3,3-diiodo-L-thyronine-4-O-sulfate [cytosol] + PAP [cytosol]

3275. (No11) (HMR_6829No11)
   pmet_HMR_6829 [cytosol] + 0.000534188 prot_Q7LGA3 [peroxisome] → 3,3-diiodo-L-thyronine-4-O-sulfate [cytosol] + PAP [cytosol]

3276. (No12) (HMR_6829No12)
   pmet_HMR_6829 [cytosol] + 0.000534188 prot_Q7L1S5 [peroxisome] → 3,3-diiodo-L-thyronine-4-O-sulfate [cytosol] + PAP [cytosol]

3277. (No13) (HMR_6829No13)
   pmet_HMR_6829 [cytosol] + 0.000534188 prot_Q9H3Q3 [peroxisome] → 3,3-diiodo-L-thyronine-4-O-sulfate [cytosol] + PAP [cytosol]

3278. (No14) (HMR_6829No14)
   pmet_HMR_6829 [cytosol] + 0.000534188 prot_O95803 [peroxisome] → 3,3-diiodo-L-thyronine-4-O-sulfate [cytosol] + PAP [cytosol]

3279. (No15) (HMR_6829No15)
   pmet_HMR_6829 [cytosol] + 0.000534188 prot_P52849 [peroxisome] → 3,3-diiodo-L-thyronine-4-O-sulfate [cytosol] + PAP [cytosol]

3280. (No16) (HMR_6829No16)
   pmet_HMR_6829 [cytosol] + 0.000534188 prot_Q96MM7 [peroxisome] → 3,3-diiodo-L-thyronine-4-O-sulfate [cytosol] + PAP [cytosol]

3281. (No17) (HMR_6829No17)
   pmet_HMR_6829 [cytosol] + 0.000534188 prot_O43704 [peroxisome] → 3,3-diiodo-L-thyronine-4-O-sulfate [cytosol] + PAP [cytosol]

3282. (No18) (HMR_6829No18)
   pmet_HMR_6829 [cytosol] + 0.000534188 prot_Q9Y4C5 [peroxisome] → 3,3-diiodo-L-thyronine-4-O-sulfate [cytosol] + PAP [cytosol]

3283. (No19) (HMR_6829No19)
   pmet_HMR_6829 [cytosol] + 0.000534188 prot_Q96A11 [peroxisome] → 3,3-diiodo-L-thyronine-4-O-sulfate [cytosol] + PAP [cytosol]

3284. (No20) (HMR_6829No20)
   pmet_HMR_6829 [cytosol] + 0.000534188 prot_Q9GZX3 [peroxisome] → 3,3-diiodo-L-thyronine-4-O-sulfate [cytosol] + PAP [cytosol]

3285. (No21) (HMR_6829No21)
   pmet_HMR_6829 [cytosol] + 0.000534188 prot_Q8IZP7 [peroxisome] → 3,3-diiodo-L-thyronine-4-O-sulfate [cytosol] + PAP [cytosol]

3286. (No22) (HMR_6829No22)
   pmet_HMR_6829 [cytosol] + 0.000534188 prot_Q96RP7 [peroxisome] → 3,3-diiodo-L-thyronine-4-O-sulfate [cytosol] + PAP [cytosol]

3287. (No23) (HMR_6829No23)
   pmet_HMR_6829 [cytosol] + 0.000534188 prot_O75897 [peroxisome] → 3,3-diiodo-L-thyronine-4-O-sulfate [cytosol] + PAP [cytosol]

3288. (No24) (HMR_6829No24)
   pmet_HMR_6829 [cytosol] + 0.000534188 prot_O00338 [peroxisome] → 3,3-diiodo-L-thyronine-4-O-sulfate [cytosol] + PAP [cytosol]

3289. (No1) (HMR_6830No1)
   2.01733e-07 prot_P36537 [peroxisome] + pmet_HMR_6830 [endoplasmic reticulum] → 3,3-diiodo-L-thyronine-beta-D-glucuronoside [endoplasmic reticulum] + UDP [endoplasmic reticulum]

3290. (No2) (HMR_6830No2)
   2.01733e-07 prot_Q6UWM9 [peroxisome] + pmet_HMR_6830 [endoplasmic reticulum] → 3,3-diiodo-L-thyronine-beta-D-glucuronoside [endoplasmic reticulum] + UDP [endoplasmic reticulum]

3291. (No3) (HMR_6830No3)
   2.01733e-07 prot_Q9BY64 [peroxisome] + pmet_HMR_6830 [endoplasmic reticulum] → 3,3-diiodo-L-thyronine-beta-D-glucuronoside [endoplasmic reticulum] + UDP [endoplasmic reticulum]

3292. (No4) (HMR_6830No4)
   2.01733e-07 prot_Q6NUS8 [peroxisome] + pmet_HMR_6830 [endoplasmic reticulum] → 3,3-diiodo-L-thyronine-beta-D-glucuronoside [endoplasmic reticulum] + UDP [endoplasmic reticulum]

3293. (No5) (HMR_6830No5)
   2.01733e-07 prot_P06133 [peroxisome] + pmet_HMR_6830 [endoplasmic reticulum] → 3,3-diiodo-L-thyronine-beta-D-glucuronoside [endoplasmic reticulum] + UDP [endoplasmic reticulum]

3294. (No6) (HMR_6830No6)
   2.01733e-07 prot_P19224 [peroxisome] + pmet_HMR_6830 [endoplasmic reticulum] → 3,3-diiodo-L-thyronine-beta-D-glucuronoside [endoplasmic reticulum] + UDP [endoplasmic reticulum]

3295. (No7) (HMR_6830No7)
   2.01733e-07 prot_Q3SY77 [peroxisome] + pmet_HMR_6830 [endoplasmic reticulum] → 3,3-diiodo-L-thyronine-beta-D-glucuronoside [endoplasmic reticulum] + UDP [endoplasmic reticulum]

3296. (No8) (HMR_6830No8)
   2.01733e-07 prot_P16662 [peroxisome] + pmet_HMR_6830 [endoplasmic reticulum] → 3,3-diiodo-L-thyronine-beta-D-glucuronoside [endoplasmic reticulum] + UDP [endoplasmic reticulum]

3297. (No9) (HMR_6830No9)
   2.01733e-07 prot_Q9Y4X1 [peroxisome] + pmet_HMR_6830 [endoplasmic reticulum] → 3,3-diiodo-L-thyronine-beta-D-glucuronoside [endoplasmic reticulum] + UDP [endoplasmic reticulum]

3298. (No10) (HMR_6830No10)
   2.01733e-07 prot_P54855 [peroxisome] + pmet_HMR_6830 [endoplasmic reticulum] → 3,3-diiodo-L-thyronine-beta-D-glucuronoside [endoplasmic reticulum] + UDP [endoplasmic reticulum]

3299. (No11) (HMR_6830No11)
   2.01733e-07 prot_O75795 [peroxisome] + pmet_HMR_6830 [endoplasmic reticulum] → 3,3-diiodo-L-thyronine-beta-D-glucuronoside [endoplasmic reticulum] + UDP [endoplasmic reticulum]

3300. (No12) (HMR_6830No12)
   2.01733e-07 prot_O75310 [peroxisome] + pmet_HMR_6830 [endoplasmic reticulum] → 3,3-diiodo-L-thyronine-beta-D-glucuronoside [endoplasmic reticulum] + UDP [endoplasmic reticulum]

3301. (No13) (HMR_6830No13)
   2.01733e-07 prot_P35504 [peroxisome] + pmet_HMR_6830 [endoplasmic reticulum] → 3,3-diiodo-L-thyronine-beta-D-glucuronoside [endoplasmic reticulum] + UDP [endoplasmic reticulum]

3302. (No14) (HMR_6830No14)
   2.01733e-07 prot_O60656 [peroxisome] + pmet_HMR_6830 [endoplasmic reticulum] → 3,3-diiodo-L-thyronine-beta-D-glucuronoside [endoplasmic reticulum] + UDP [endoplasmic reticulum]

3303. (No15) (HMR_6830No15)
   2.01733e-07 prot_P22309 [peroxisome] + pmet_HMR_6830 [endoplasmic reticulum] → 3,3-diiodo-L-thyronine-beta-D-glucuronoside [endoplasmic reticulum] + UDP [endoplasmic reticulum]

3304. (No16) (HMR_6830No16)
   2.01733e-07 prot_Q9HAW9 [peroxisome] + pmet_HMR_6830 [endoplasmic reticulum] → 3,3-diiodo-L-thyronine-beta-D-glucuronoside [endoplasmic reticulum] + UDP [endoplasmic reticulum]

3305. (No17) (HMR_6830No17)
   2.01733e-07 prot_Q9HAW8 [peroxisome] + pmet_HMR_6830 [endoplasmic reticulum] → 3,3-diiodo-L-thyronine-beta-D-glucuronoside [endoplasmic reticulum] + UDP [endoplasmic reticulum]

3306. (No18) (HMR_6830No18)
   2.01733e-07 prot_P35503 [peroxisome] + pmet_HMR_6830 [endoplasmic reticulum] → 3,3-diiodo-L-thyronine-beta-D-glucuronoside [endoplasmic reticulum] + UDP [endoplasmic reticulum]

3307. (No19) (HMR_6830No19)
   2.01733e-07 prot_Q9HAW7 [peroxisome] + pmet_HMR_6830 [endoplasmic reticulum] → 3,3-diiodo-L-thyronine-beta-D-glucuronoside [endoplasmic reticulum] + UDP [endoplasmic reticulum]

3308. (No20) (HMR_6830No20)
   2.01733e-07 prot_P22310 [peroxisome] + pmet_HMR_6830 [endoplasmic reticulum] → 3,3-diiodo-L-thyronine-beta-D-glucuronoside [endoplasmic reticulum] + UDP [endoplasmic reticulum]

3309. (No1) (HMR_6834No1)
   2.01532 prot_Q92813 [peroxisome] + pmet_HMR_6834 [cytosol] → NADPH [cytosol] + reverse triiodthyronine [cytosol]

3310. (No2) (HMR_6834No2)
   2.01532 prot_P49895 [peroxisome] + pmet_HMR_6834 [cytosol] → NADPH [cytosol] + reverse triiodthyronine [cytosol]

3311. (No1) (HMR_6835No1)
   2.01532 prot_Q92813 [peroxisome] + pmet_HMR_6835 [endoplasmic reticulum] → NADPH [endoplasmic reticulum] + reverse triiodthyronine [endoplasmic reticulum]

3312. (No2) (HMR_6835No2)
   2.01532 prot_P49895 [peroxisome] + pmet_HMR_6835 [endoplasmic reticulum] → NADPH [endoplasmic reticulum] + reverse triiodthyronine [endoplasmic reticulum]

3313. (No1) (HMR_6836No1)
   2.01733e-07 prot_P36537 [peroxisome] + pmet_HMR_6836 [cytosol] → reverse triiodthyronine [cytosol] + UDP-glucuronate [cytosol]

3314. (No2) (HMR_6836No2)
   2.01733e-07 prot_Q6UWM9 [peroxisome] + pmet_HMR_6836 [cytosol] → reverse triiodthyronine [cytosol] + UDP-glucuronate [cytosol]

3315. (No3) (HMR_6836No3)
   2.01733e-07 prot_Q9BY64 [peroxisome] + pmet_HMR_6836 [cytosol] → reverse triiodthyronine [cytosol] + UDP-glucuronate [cytosol]

3316. (No4) (HMR_6836No4)
   2.01733e-07 prot_Q6NUS8 [peroxisome] + pmet_HMR_6836 [cytosol] → reverse triiodthyronine [cytosol] + UDP-glucuronate [cytosol]

3317. (No5) (HMR_6836No5)
   2.01733e-07 prot_P06133 [peroxisome] + pmet_HMR_6836 [cytosol] → reverse triiodthyronine [cytosol] + UDP-glucuronate [cytosol]

3318. (No6) (HMR_6836No6)
   2.01733e-07 prot_P19224 [peroxisome] + pmet_HMR_6836 [cytosol] → reverse triiodthyronine [cytosol] + UDP-glucuronate [cytosol]

3319. (No7) (HMR_6836No7)
   2.01733e-07 prot_Q3SY77 [peroxisome] + pmet_HMR_6836 [cytosol] → reverse triiodthyronine [cytosol] + UDP-glucuronate [cytosol]

3320. (No8) (HMR_6836No8)
   2.01733e-07 prot_P16662 [peroxisome] + pmet_HMR_6836 [cytosol] → reverse triiodthyronine [cytosol] + UDP-glucuronate [cytosol]

3321. (No9) (HMR_6836No9)
   2.01733e-07 prot_Q9Y4X1 [peroxisome] + pmet_HMR_6836 [cytosol] → reverse triiodthyronine [cytosol] + UDP-glucuronate [cytosol]

3322. (No10) (HMR_6836No10)
   2.01733e-07 prot_P54855 [peroxisome] + pmet_HMR_6836 [cytosol] → reverse triiodthyronine [cytosol] + UDP-glucuronate [cytosol]

3323. (No11) (HMR_6836No11)
   2.01733e-07 prot_O75795 [peroxisome] + pmet_HMR_6836 [cytosol] → reverse triiodthyronine [cytosol] + UDP-glucuronate [cytosol]

3324. (No12) (HMR_6836No12)
   2.01733e-07 prot_O75310 [peroxisome] + pmet_HMR_6836 [cytosol] → reverse triiodthyronine [cytosol] + UDP-glucuronate [cytosol]

3325. (No13) (HMR_6836No13)
   2.01733e-07 prot_P35504 [peroxisome] + pmet_HMR_6836 [cytosol] → reverse triiodthyronine [cytosol] + UDP-glucuronate [cytosol]

3326. (No14) (HMR_6836No14)
   2.01733e-07 prot_O60656 [peroxisome] + pmet_HMR_6836 [cytosol] → reverse triiodthyronine [cytosol] + UDP-glucuronate [cytosol]

3327. (No15) (HMR_6836No15)
   2.01733e-07 prot_P22309 [peroxisome] + pmet_HMR_6836 [cytosol] → reverse triiodthyronine [cytosol] + UDP-glucuronate [cytosol]

3328. (No16) (HMR_6836No16)
   2.01733e-07 prot_Q9HAW9 [peroxisome] + pmet_HMR_6836 [cytosol] → reverse triiodthyronine [cytosol] + UDP-glucuronate [cytosol]

3329. (No17) (HMR_6836No17)
   2.01733e-07 prot_Q9HAW8 [peroxisome] + pmet_HMR_6836 [cytosol] → reverse triiodthyronine [cytosol] + UDP-glucuronate [cytosol]

3330. (No18) (HMR_6836No18)
   2.01733e-07 prot_P35503 [peroxisome] + pmet_HMR_6836 [cytosol] → reverse triiodthyronine [cytosol] + UDP-glucuronate [cytosol]

3331. (No19) (HMR_6836No19)
   2.01733e-07 prot_Q9HAW7 [peroxisome] + pmet_HMR_6836 [cytosol] → reverse triiodthyronine [cytosol] + UDP-glucuronate [cytosol]

3332. (No20) (HMR_6836No20)
   2.01733e-07 prot_P22310 [peroxisome] + pmet_HMR_6836 [cytosol] → reverse triiodthyronine [cytosol] + UDP-glucuronate [cytosol]

3333. (No1) (HMR_6837No1)
   2.01733e-07 prot_P36537 [peroxisome] + pmet_HMR_6837 [endoplasmic reticulum] → 3,3,5-triiodo-L-thyronine-beta-D-glucuronoside [endoplasmic reticulum] + UDP [endoplasmic reticulum]

3334. (No2) (HMR_6837No2)
   2.01733e-07 prot_Q6UWM9 [peroxisome] + pmet_HMR_6837 [endoplasmic reticulum] → 3,3,5-triiodo-L-thyronine-beta-D-glucuronoside [endoplasmic reticulum] + UDP [endoplasmic reticulum]

3335. (No3) (HMR_6837No3)
   2.01733e-07 prot_Q9BY64 [peroxisome] + pmet_HMR_6837 [endoplasmic reticulum] → 3,3,5-triiodo-L-thyronine-beta-D-glucuronoside [endoplasmic reticulum] + UDP [endoplasmic reticulum]

3336. (No4) (HMR_6837No4)
   2.01733e-07 prot_Q6NUS8 [peroxisome] + pmet_HMR_6837 [endoplasmic reticulum] → 3,3,5-triiodo-L-thyronine-beta-D-glucuronoside [endoplasmic reticulum] + UDP [endoplasmic reticulum]

3337. (No5) (HMR_6837No5)
   2.01733e-07 prot_P06133 [peroxisome] + pmet_HMR_6837 [endoplasmic reticulum] → 3,3,5-triiodo-L-thyronine-beta-D-glucuronoside [endoplasmic reticulum] + UDP [endoplasmic reticulum]

3338. (No6) (HMR_6837No6)
   2.01733e-07 prot_P19224 [peroxisome] + pmet_HMR_6837 [endoplasmic reticulum] → 3,3,5-triiodo-L-thyronine-beta-D-glucuronoside [endoplasmic reticulum] + UDP [endoplasmic reticulum]

3339. (No7) (HMR_6837No7)
   2.01733e-07 prot_Q3SY77 [peroxisome] + pmet_HMR_6837 [endoplasmic reticulum] → 3,3,5-triiodo-L-thyronine-beta-D-glucuronoside [endoplasmic reticulum] + UDP [endoplasmic reticulum]

3340. (No8) (HMR_6837No8)
   2.01733e-07 prot_P16662 [peroxisome] + pmet_HMR_6837 [endoplasmic reticulum] → 3,3,5-triiodo-L-thyronine-beta-D-glucuronoside [endoplasmic reticulum] + UDP [endoplasmic reticulum]

3341. (No9) (HMR_6837No9)
   2.01733e-07 prot_Q9Y4X1 [peroxisome] + pmet_HMR_6837 [endoplasmic reticulum] → 3,3,5-triiodo-L-thyronine-beta-D-glucuronoside [endoplasmic reticulum] + UDP [endoplasmic reticulum]

3342. (No10) (HMR_6837No10)
   2.01733e-07 prot_P54855 [peroxisome] + pmet_HMR_6837 [endoplasmic reticulum] → 3,3,5-triiodo-L-thyronine-beta-D-glucuronoside [endoplasmic reticulum] + UDP [endoplasmic reticulum]

3343. (No11) (HMR_6837No11)
   2.01733e-07 prot_O75795 [peroxisome] + pmet_HMR_6837 [endoplasmic reticulum] → 3,3,5-triiodo-L-thyronine-beta-D-glucuronoside [endoplasmic reticulum] + UDP [endoplasmic reticulum]

3344. (No12) (HMR_6837No12)
   2.01733e-07 prot_O75310 [peroxisome] + pmet_HMR_6837 [endoplasmic reticulum] → 3,3,5-triiodo-L-thyronine-beta-D-glucuronoside [endoplasmic reticulum] + UDP [endoplasmic reticulum]

3345. (No13) (HMR_6837No13)
   2.01733e-07 prot_P35504 [peroxisome] + pmet_HMR_6837 [endoplasmic reticulum] → 3,3,5-triiodo-L-thyronine-beta-D-glucuronoside [endoplasmic reticulum] + UDP [endoplasmic reticulum]

3346. (No14) (HMR_6837No14)
   2.01733e-07 prot_O60656 [peroxisome] + pmet_HMR_6837 [endoplasmic reticulum] → 3,3,5-triiodo-L-thyronine-beta-D-glucuronoside [endoplasmic reticulum] + UDP [endoplasmic reticulum]

3347. (No15) (HMR_6837No15)
   2.01733e-07 prot_P22309 [peroxisome] + pmet_HMR_6837 [endoplasmic reticulum] → 3,3,5-triiodo-L-thyronine-beta-D-glucuronoside [endoplasmic reticulum] + UDP [endoplasmic reticulum]

3348. (No16) (HMR_6837No16)
   2.01733e-07 prot_Q9HAW9 [peroxisome] + pmet_HMR_6837 [endoplasmic reticulum] → 3,3,5-triiodo-L-thyronine-beta-D-glucuronoside [endoplasmic reticulum] + UDP [endoplasmic reticulum]

3349. (No17) (HMR_6837No17)
   2.01733e-07 prot_Q9HAW8 [peroxisome] + pmet_HMR_6837 [endoplasmic reticulum] → 3,3,5-triiodo-L-thyronine-beta-D-glucuronoside [endoplasmic reticulum] + UDP [endoplasmic reticulum]

3350. (No18) (HMR_6837No18)
   2.01733e-07 prot_P35503 [peroxisome] + pmet_HMR_6837 [endoplasmic reticulum] → 3,3,5-triiodo-L-thyronine-beta-D-glucuronoside [endoplasmic reticulum] + UDP [endoplasmic reticulum]

3351. (No19) (HMR_6837No19)
   2.01733e-07 prot_Q9HAW7 [peroxisome] + pmet_HMR_6837 [endoplasmic reticulum] → 3,3,5-triiodo-L-thyronine-beta-D-glucuronoside [endoplasmic reticulum] + UDP [endoplasmic reticulum]

3352. (No20) (HMR_6837No20)
   2.01733e-07 prot_P22310 [peroxisome] + pmet_HMR_6837 [endoplasmic reticulum] → 3,3,5-triiodo-L-thyronine-beta-D-glucuronoside [endoplasmic reticulum] + UDP [endoplasmic reticulum]

3353. (No1) (HMR_6838No1)
   0.000534188 prot_O43704 [peroxisome] + pmet_HMR_6838 [cytosol] → 3,5,3-triiodothyronine-4-sulfate [cytosol] + PAP [cytosol]

3354. (No2) (HMR_6838No2)
   0.000534188 prot_O00338 [peroxisome] + pmet_HMR_6838 [cytosol] → 3,5,3-triiodothyronine-4-sulfate [cytosol] + PAP [cytosol]

3355. (No1) (HMR_6840No1)
   2.01532 prot_Q92813 [peroxisome] + pmet_HMR_6840 [cytosol] → NADPH [cytosol] + triiodothyronine [cytosol]

3356. (No2) (HMR_6840No2)
   2.01532 prot_P49895 [peroxisome] + pmet_HMR_6840 [cytosol] → NADPH [cytosol] + triiodothyronine [cytosol]

3357. (No1) (HMR_6841No1)
   2.01532 prot_Q92813 [peroxisome] + pmet_HMR_6841 [endoplasmic reticulum] → NADPH [endoplasmic reticulum] + triiodothyronine [endoplasmic reticulum]

3358. (No2) (HMR_6841No2)
   2.01532 prot_P49895 [peroxisome] + pmet_HMR_6841 [endoplasmic reticulum] → NADPH [endoplasmic reticulum] + triiodothyronine [endoplasmic reticulum]

3359. (No1) (HMR_6842No1)
   2.01733e-07 prot_P36537 [peroxisome] + pmet_HMR_6842 [cytosol] → 3,5-diiodo-L-thyronine [cytosol] + UDP-glucuronate [cytosol]

3360. (No2) (HMR_6842No2)
   2.01733e-07 prot_Q6UWM9 [peroxisome] + pmet_HMR_6842 [cytosol] → 3,5-diiodo-L-thyronine [cytosol] + UDP-glucuronate [cytosol]

3361. (No3) (HMR_6842No3)
   2.01733e-07 prot_Q9BY64 [peroxisome] + pmet_HMR_6842 [cytosol] → 3,5-diiodo-L-thyronine [cytosol] + UDP-glucuronate [cytosol]

3362. (No4) (HMR_6842No4)
   2.01733e-07 prot_Q6NUS8 [peroxisome] + pmet_HMR_6842 [cytosol] → 3,5-diiodo-L-thyronine [cytosol] + UDP-glucuronate [cytosol]

3363. (No5) (HMR_6842No5)
   2.01733e-07 prot_P06133 [peroxisome] + pmet_HMR_6842 [cytosol] → 3,5-diiodo-L-thyronine [cytosol] + UDP-glucuronate [cytosol]

3364. (No6) (HMR_6842No6)
   2.01733e-07 prot_P19224 [peroxisome] + pmet_HMR_6842 [cytosol] → 3,5-diiodo-L-thyronine [cytosol] + UDP-glucuronate [cytosol]

3365. (No7) (HMR_6842No7)
   2.01733e-07 prot_Q3SY77 [peroxisome] + pmet_HMR_6842 [cytosol] → 3,5-diiodo-L-thyronine [cytosol] + UDP-glucuronate [cytosol]

3366. (No8) (HMR_6842No8)
   2.01733e-07 prot_P16662 [peroxisome] + pmet_HMR_6842 [cytosol] → 3,5-diiodo-L-thyronine [cytosol] + UDP-glucuronate [cytosol]

3367. (No9) (HMR_6842No9)
   2.01733e-07 prot_Q9Y4X1 [peroxisome] + pmet_HMR_6842 [cytosol] → 3,5-diiodo-L-thyronine [cytosol] + UDP-glucuronate [cytosol]

3368. (No10) (HMR_6842No10)
   2.01733e-07 prot_P54855 [peroxisome] + pmet_HMR_6842 [cytosol] → 3,5-diiodo-L-thyronine [cytosol] + UDP-glucuronate [cytosol]

3369. (No11) (HMR_6842No11)
   2.01733e-07 prot_O75795 [peroxisome] + pmet_HMR_6842 [cytosol] → 3,5-diiodo-L-thyronine [cytosol] + UDP-glucuronate [cytosol]

3370. (No12) (HMR_6842No12)
   2.01733e-07 prot_O75310 [peroxisome] + pmet_HMR_6842 [cytosol] → 3,5-diiodo-L-thyronine [cytosol] + UDP-glucuronate [cytosol]

3371. (No13) (HMR_6842No13)
   2.01733e-07 prot_P35504 [peroxisome] + pmet_HMR_6842 [cytosol] → 3,5-diiodo-L-thyronine [cytosol] + UDP-glucuronate [cytosol]

3372. (No14) (HMR_6842No14)
   2.01733e-07 prot_O60656 [peroxisome] + pmet_HMR_6842 [cytosol] → 3,5-diiodo-L-thyronine [cytosol] + UDP-glucuronate [cytosol]

3373. (No15) (HMR_6842No15)
   2.01733e-07 prot_P22309 [peroxisome] + pmet_HMR_6842 [cytosol] → 3,5-diiodo-L-thyronine [cytosol] + UDP-glucuronate [cytosol]

3374. (No16) (HMR_6842No16)
   2.01733e-07 prot_Q9HAW9 [peroxisome] + pmet_HMR_6842 [cytosol] → 3,5-diiodo-L-thyronine [cytosol] + UDP-glucuronate [cytosol]

3375. (No17) (HMR_6842No17)
   2.01733e-07 prot_Q9HAW8 [peroxisome] + pmet_HMR_6842 [cytosol] → 3,5-diiodo-L-thyronine [cytosol] + UDP-glucuronate [cytosol]

3376. (No18) (HMR_6842No18)
   2.01733e-07 prot_P35503 [peroxisome] + pmet_HMR_6842 [cytosol] → 3,5-diiodo-L-thyronine [cytosol] + UDP-glucuronate [cytosol]

3377. (No19) (HMR_6842No19)
   2.01733e-07 prot_Q9HAW7 [peroxisome] + pmet_HMR_6842 [cytosol] → 3,5-diiodo-L-thyronine [cytosol] + UDP-glucuronate [cytosol]

3378. (No20) (HMR_6842No20)
   2.01733e-07 prot_P22310 [peroxisome] + pmet_HMR_6842 [cytosol] → 3,5-diiodo-L-thyronine [cytosol] + UDP-glucuronate [cytosol]

3379. (No1) (HMR_6843No1)
   2.01733e-07 prot_P36537 [peroxisome] + pmet_HMR_6843 [endoplasmic reticulum] → 3,5-diiodo-L-thyronine-beta-D-glucuronoside [endoplasmic reticulum] + UDP [endoplasmic reticulum]

3380. (No2) (HMR_6843No2)
   2.01733e-07 prot_Q6UWM9 [peroxisome] + pmet_HMR_6843 [endoplasmic reticulum] → 3,5-diiodo-L-thyronine-beta-D-glucuronoside [endoplasmic reticulum] + UDP [endoplasmic reticulum]

3381. (No3) (HMR_6843No3)
   2.01733e-07 prot_Q9BY64 [peroxisome] + pmet_HMR_6843 [endoplasmic reticulum] → 3,5-diiodo-L-thyronine-beta-D-glucuronoside [endoplasmic reticulum] + UDP [endoplasmic reticulum]

3382. (No4) (HMR_6843No4)
   2.01733e-07 prot_Q6NUS8 [peroxisome] + pmet_HMR_6843 [endoplasmic reticulum] → 3,5-diiodo-L-thyronine-beta-D-glucuronoside [endoplasmic reticulum] + UDP [endoplasmic reticulum]

3383. (No5) (HMR_6843No5)
   2.01733e-07 prot_P06133 [peroxisome] + pmet_HMR_6843 [endoplasmic reticulum] → 3,5-diiodo-L-thyronine-beta-D-glucuronoside [endoplasmic reticulum] + UDP [endoplasmic reticulum]

3384. (No6) (HMR_6843No6)
   2.01733e-07 prot_P19224 [peroxisome] + pmet_HMR_6843 [endoplasmic reticulum] → 3,5-diiodo-L-thyronine-beta-D-glucuronoside [endoplasmic reticulum] + UDP [endoplasmic reticulum]

3385. (No7) (HMR_6843No7)
   2.01733e-07 prot_Q3SY77 [peroxisome] + pmet_HMR_6843 [endoplasmic reticulum] → 3,5-diiodo-L-thyronine-beta-D-glucuronoside [endoplasmic reticulum] + UDP [endoplasmic reticulum]

3386. (No8) (HMR_6843No8)
   2.01733e-07 prot_P16662 [peroxisome] + pmet_HMR_6843 [endoplasmic reticulum] → 3,5-diiodo-L-thyronine-beta-D-glucuronoside [endoplasmic reticulum] + UDP [endoplasmic reticulum]

3387. (No9) (HMR_6843No9)
   2.01733e-07 prot_Q9Y4X1 [peroxisome] + pmet_HMR_6843 [endoplasmic reticulum] → 3,5-diiodo-L-thyronine-beta-D-glucuronoside [endoplasmic reticulum] + UDP [endoplasmic reticulum]

3388. (No10) (HMR_6843No10)
   2.01733e-07 prot_P54855 [peroxisome] + pmet_HMR_6843 [endoplasmic reticulum] → 3,5-diiodo-L-thyronine-beta-D-glucuronoside [endoplasmic reticulum] + UDP [endoplasmic reticulum]

3389. (No11) (HMR_6843No11)
   2.01733e-07 prot_O75795 [peroxisome] + pmet_HMR_6843 [endoplasmic reticulum] → 3,5-diiodo-L-thyronine-beta-D-glucuronoside [endoplasmic reticulum] + UDP [endoplasmic reticulum]

3390. (No12) (HMR_6843No12)
   2.01733e-07 prot_O75310 [peroxisome] + pmet_HMR_6843 [endoplasmic reticulum] → 3,5-diiodo-L-thyronine-beta-D-glucuronoside [endoplasmic reticulum] + UDP [endoplasmic reticulum]

3391. (No13) (HMR_6843No13)
   2.01733e-07 prot_P35504 [peroxisome] + pmet_HMR_6843 [endoplasmic reticulum] → 3,5-diiodo-L-thyronine-beta-D-glucuronoside [endoplasmic reticulum] + UDP [endoplasmic reticulum]

3392. (No14) (HMR_6843No14)
   2.01733e-07 prot_O60656 [peroxisome] + pmet_HMR_6843 [endoplasmic reticulum] → 3,5-diiodo-L-thyronine-beta-D-glucuronoside [endoplasmic reticulum] + UDP [endoplasmic reticulum]

3393. (No15) (HMR_6843No15)
   2.01733e-07 prot_P22309 [peroxisome] + pmet_HMR_6843 [endoplasmic reticulum] → 3,5-diiodo-L-thyronine-beta-D-glucuronoside [endoplasmic reticulum] + UDP [endoplasmic reticulum]

3394. (No16) (HMR_6843No16)
   2.01733e-07 prot_Q9HAW9 [peroxisome] + pmet_HMR_6843 [endoplasmic reticulum] → 3,5-diiodo-L-thyronine-beta-D-glucuronoside [endoplasmic reticulum] + UDP [endoplasmic reticulum]

3395. (No17) (HMR_6843No17)
   2.01733e-07 prot_Q9HAW8 [peroxisome] + pmet_HMR_6843 [endoplasmic reticulum] → 3,5-diiodo-L-thyronine-beta-D-glucuronoside [endoplasmic reticulum] + UDP [endoplasmic reticulum]

3396. (No18) (HMR_6843No18)
   2.01733e-07 prot_P35503 [peroxisome] + pmet_HMR_6843 [endoplasmic reticulum] → 3,5-diiodo-L-thyronine-beta-D-glucuronoside [endoplasmic reticulum] + UDP [endoplasmic reticulum]

3397. (No19) (HMR_6843No19)
   2.01733e-07 prot_Q9HAW7 [peroxisome] + pmet_HMR_6843 [endoplasmic reticulum] → 3,5-diiodo-L-thyronine-beta-D-glucuronoside [endoplasmic reticulum] + UDP [endoplasmic reticulum]

3398. (No20) (HMR_6843No20)
   2.01733e-07 prot_P22310 [peroxisome] + pmet_HMR_6843 [endoplasmic reticulum] → 3,5-diiodo-L-thyronine-beta-D-glucuronoside [endoplasmic reticulum] + UDP [endoplasmic reticulum]

3399. (No1) (HMR_6844No1)
   0.000534188 prot_O43704 [peroxisome] + pmet_HMR_6844 [cytosol] → 3,5-diiodo-L-thyronine-4-O-sulfate [cytosol] + PAP [cytosol]

3400. (No1) (HMR_6845No1)
   3,5-diiodo-L-thyronine-4-O-sulfate [cytosol] + H2O [cytosol] + 4.28669e-05 prot_P08842 [peroxisome] → 3,5-diiodo-L-thyronine [cytosol] + sulfate [cytosol]

3401. (No2) (HMR_6844No2)
   0.000534188 prot_O00338 [peroxisome] + pmet_HMR_6844 [cytosol] → 3,5-diiodo-L-thyronine-4-O-sulfate [cytosol] + PAP [cytosol]

3402. (No1) (HMR_6848No1)
   2.01532 prot_Q92813 [peroxisome] + pmet_HMR_6848 [cytosol] → 3-monoiodo-L-thyronine [cytosol] + iodide [cytosol] + NADP+ [cytosol]

3403. (No2) (HMR_6848No2)
   2.01532 prot_P49895 [peroxisome] + pmet_HMR_6848 [cytosol] → 3-monoiodo-L-thyronine [cytosol] + iodide [cytosol] + NADP+ [cytosol]

3404. (No1) (HMR_6849No1)
   2.01532 prot_Q92813 [peroxisome] + pmet_HMR_6849 [endoplasmic reticulum] → 3-monoiodo-L-thyronine [endoplasmic reticulum] + iodide [endoplasmic reticulum] + NADP+ [endoplasmic reticulum]

3405. (No2) (HMR_6849No2)
   2.01532 prot_P49895 [peroxisome] + pmet_HMR_6849 [endoplasmic reticulum] → 3-monoiodo-L-thyronine [endoplasmic reticulum] + iodide [endoplasmic reticulum] + NADP+ [endoplasmic reticulum]

3406. (No1) (HMR_6850No1)
   0.000534188 prot_O43704 [peroxisome] + pmet_HMR_6850 [cytosol] → 3-monoiodo-L-thyronine-4-O-sulfate [cytosol] + PAP [cytosol]

3407. (No1) (HMR_6851No1)
   3-monoiodo-L-thyronine-4-O-sulfate [cytosol] + H2O [cytosol] + 4.28669e-05 prot_P08842 [peroxisome] → 3-monoiodo-L-thyronine [cytosol] + sulfate [cytosol]

3408. (No2) (HMR_6850No2)
   0.000534188 prot_O00338 [peroxisome] + pmet_HMR_6850 [cytosol] → 3-monoiodo-L-thyronine-4-O-sulfate [cytosol] + PAP [cytosol]

3409. (No1) (HMR_6854No1)
   2.01532 prot_Q92813 [peroxisome] + pmet_HMR_6854 [cytosol] → NADPH [cytosol] + thyroxine [cytosol]

3410. (No2) (HMR_6854No2)
   2.01532 prot_P49895 [peroxisome] + pmet_HMR_6854 [cytosol] → NADPH [cytosol] + thyroxine [cytosol]

3411. (No1) (HMR_6855No1)
   2.01532 prot_Q92813 [peroxisome] + pmet_HMR_6855 [endoplasmic reticulum] → NADPH [endoplasmic reticulum] + thyroxine [endoplasmic reticulum]

3412. (No2) (HMR_6855No2)
   2.01532 prot_P49895 [peroxisome] + pmet_HMR_6855 [endoplasmic reticulum] → NADPH [endoplasmic reticulum] + thyroxine [endoplasmic reticulum]

3413. (No1) (HMR_6883No1)
   2.89352e-08 prot_P10620 [peroxisome] + pmet_HMR_6883 [cytosol] → GSH [cytosol] + L-dopaquinone [cytosol]

3414. (No2) (HMR_6883No2)
   0.000479837 prot_Q9H4Y5 [peroxisome] + pmet_HMR_6883 [cytosol] → GSH [cytosol] + L-dopaquinone [cytosol]

3415. (No3) (HMR_6883No3)
   2.89352e-08 prot_P09211 [peroxisome] + pmet_HMR_6883 [cytosol] → GSH [cytosol] + L-dopaquinone [cytosol]

3416. (No4) (HMR_6883No4)
   2.89352e-08 prot_Q99735 [peroxisome] + pmet_HMR_6883 [cytosol] → GSH [cytosol] + L-dopaquinone [cytosol]

3417. (No5) (HMR_6883No5)
   2.89352e-08 prot_P0CG30 [peroxisome] + pmet_HMR_6883 [cytosol] → GSH [cytosol] + L-dopaquinone [cytosol]

3418. (No6) (HMR_6883No6)
   2.89352e-08 prot_O43708 [peroxisome] + pmet_HMR_6883 [cytosol] → GSH [cytosol] + L-dopaquinone [cytosol]

3419. (No7) (HMR_6883No7)
   2.89352e-08 prot_P09488 [peroxisome] + pmet_HMR_6883 [cytosol] → GSH [cytosol] + L-dopaquinone [cytosol]

3420. (No8) (HMR_6883No8)
   2.89352e-08 prot_P46439 [peroxisome] + pmet_HMR_6883 [cytosol] → GSH [cytosol] + L-dopaquinone [cytosol]

3421. (No9) (HMR_6883No9)
   2.89352e-08 prot_P21266 [peroxisome] + pmet_HMR_6883 [cytosol] → GSH [cytosol] + L-dopaquinone [cytosol]

3422. (No10) (HMR_6883No10)
   2.89352e-08 prot_O14880 [peroxisome] + pmet_HMR_6883 [cytosol] → GSH [cytosol] + L-dopaquinone [cytosol]

3423. (No11) (HMR_6883No11)
   0.000479837 prot_P78417 [peroxisome] + pmet_HMR_6883 [cytosol] → GSH [cytosol] + L-dopaquinone [cytosol]

3424. (No12) (HMR_6883No12)
   2.89352e-08 prot_O60760 [peroxisome] + pmet_HMR_6883 [cytosol] → GSH [cytosol] + L-dopaquinone [cytosol]

3425. (No13) (HMR_6883No13)
   2.89352e-08 prot_Q03013 [peroxisome] + pmet_HMR_6883 [cytosol] → GSH [cytosol] + L-dopaquinone [cytosol]

3426. (No14) (HMR_6883No14)
   2.89352e-08 prot_O15217 [peroxisome] + pmet_HMR_6883 [cytosol] → GSH [cytosol] + L-dopaquinone [cytosol]

3427. (No15) (HMR_6883No15)
   2.89352e-08 prot_Q16772 [peroxisome] + pmet_HMR_6883 [cytosol] → GSH [cytosol] + L-dopaquinone [cytosol]

3428. (No16) (HMR_6883No16)
   2.89352e-08 prot_Q7RTV2 [peroxisome] + pmet_HMR_6883 [cytosol] → GSH [cytosol] + L-dopaquinone [cytosol]

3429. (No17) (HMR_6883No17)
   2.89352e-08 prot_Q9Y2Q3 [peroxisome] + pmet_HMR_6883 [cytosol] → GSH [cytosol] + L-dopaquinone [cytosol]

3430. (No18) (HMR_6883No18)
   2.89352e-08 prot_P28161 [peroxisome] + pmet_HMR_6883 [cytosol] → GSH [cytosol] + L-dopaquinone [cytosol]

3431. (No19) (HMR_6883No19)
   2.89352e-08 prot_P08263 [peroxisome] + pmet_HMR_6883 [cytosol] → GSH [cytosol] + L-dopaquinone [cytosol]

3432. (No20) (HMR_6883No20)
   2.89352e-08 prot_P09210 [peroxisome] + pmet_HMR_6883 [cytosol] → GSH [cytosol] + L-dopaquinone [cytosol]

3433. (No1) (HMR_6886No1)
   2.89352e-08 prot_P10620 [peroxisome] + pmet_HMR_6886 [cytosol] → GSH [cytosol] + L-dopachrome [cytosol]

3434. (No2) (HMR_6886No2)
   0.000479837 prot_Q9H4Y5 [peroxisome] + pmet_HMR_6886 [cytosol] → GSH [cytosol] + L-dopachrome [cytosol]

3435. (No3) (HMR_6886No3)
   2.89352e-08 prot_P09211 [peroxisome] + pmet_HMR_6886 [cytosol] → GSH [cytosol] + L-dopachrome [cytosol]

3436. (No4) (HMR_6886No4)
   2.89352e-08 prot_Q99735 [peroxisome] + pmet_HMR_6886 [cytosol] → GSH [cytosol] + L-dopachrome [cytosol]

3437. (No5) (HMR_6886No5)
   2.89352e-08 prot_P0CG30 [peroxisome] + pmet_HMR_6886 [cytosol] → GSH [cytosol] + L-dopachrome [cytosol]

3438. (No6) (HMR_6886No6)
   2.89352e-08 prot_O43708 [peroxisome] + pmet_HMR_6886 [cytosol] → GSH [cytosol] + L-dopachrome [cytosol]

3439. (No7) (HMR_6886No7)
   2.89352e-08 prot_P09488 [peroxisome] + pmet_HMR_6886 [cytosol] → GSH [cytosol] + L-dopachrome [cytosol]

3440. (No8) (HMR_6886No8)
   2.89352e-08 prot_P46439 [peroxisome] + pmet_HMR_6886 [cytosol] → GSH [cytosol] + L-dopachrome [cytosol]

3441. (No9) (HMR_6886No9)
   2.89352e-08 prot_P21266 [peroxisome] + pmet_HMR_6886 [cytosol] → GSH [cytosol] + L-dopachrome [cytosol]

3442. (No10) (HMR_6886No10)
   2.89352e-08 prot_O14880 [peroxisome] + pmet_HMR_6886 [cytosol] → GSH [cytosol] + L-dopachrome [cytosol]

3443. (No11) (HMR_6886No11)
   0.000479837 prot_P78417 [peroxisome] + pmet_HMR_6886 [cytosol] → GSH [cytosol] + L-dopachrome [cytosol]

3444. (No12) (HMR_6886No12)
   2.89352e-08 prot_O60760 [peroxisome] + pmet_HMR_6886 [cytosol] → GSH [cytosol] + L-dopachrome [cytosol]

3445. (No13) (HMR_6886No13)
   2.89352e-08 prot_Q03013 [peroxisome] + pmet_HMR_6886 [cytosol] → GSH [cytosol] + L-dopachrome [cytosol]

3446. (No14) (HMR_6886No14)
   2.89352e-08 prot_O15217 [peroxisome] + pmet_HMR_6886 [cytosol] → GSH [cytosol] + L-dopachrome [cytosol]

3447. (No15) (HMR_6886No15)
   2.89352e-08 prot_Q16772 [peroxisome] + pmet_HMR_6886 [cytosol] → GSH [cytosol] + L-dopachrome [cytosol]

3448. (No16) (HMR_6886No16)
   2.89352e-08 prot_Q7RTV2 [peroxisome] + pmet_HMR_6886 [cytosol] → GSH [cytosol] + L-dopachrome [cytosol]

3449. (No17) (HMR_6886No17)
   2.89352e-08 prot_Q9Y2Q3 [peroxisome] + pmet_HMR_6886 [cytosol] → GSH [cytosol] + L-dopachrome [cytosol]

3450. (No18) (HMR_6886No18)
   2.89352e-08 prot_P28161 [peroxisome] + pmet_HMR_6886 [cytosol] → GSH [cytosol] + L-dopachrome [cytosol]

3451. (No19) (HMR_6886No19)
   2.89352e-08 prot_P08263 [peroxisome] + pmet_HMR_6886 [cytosol] → GSH [cytosol] + L-dopachrome [cytosol]

3452. (No20) (HMR_6886No20)
   2.89352e-08 prot_P09210 [peroxisome] + pmet_HMR_6886 [cytosol] → GSH [cytosol] + L-dopachrome [cytosol]

3453. (No1) (HMR_6889No1)
   7.75122e-06 prot_P14679 [peroxisome] + pmet_HMR_6889 [cytosol] → 5,6-indolequinone-2-carboxylate [cytosol] + H2O2 [cytosol]

3454. (No2) (HMR_6889No2)
   pmet_HMR_6889 [cytosol] + 7.75122e-06 prot_P17643 [peroxisome] → 5,6-indolequinone-2-carboxylate [cytosol] + H2O2 [cytosol]

3455. (No1) (HMR_7628No1)
   7.03235e-07 prot_P30041 [peroxisome] + pmet_HMR_7628 [cytosol] → 2-phenylacetamide [cytosol] + CO2 [cytosol] + H2O [cytosol]

3456. (No1) (HMR_7756No1)
   2-phenylacetamide [cytosol] + H2O [cytosol] + 3.08642e-05 prot_Q6GMR7 [peroxisome] → NH3 [cytosol] + phenylacetate [cytosol]

3457. (No2) (HMR_7628No2)
   2.04248e-05 prot_P11678 [peroxisome] + pmet_HMR_7628 [cytosol] → 2-phenylacetamide [cytosol] + CO2 [cytosol] + H2O [cytosol]

3458. (No3) (HMR_7628No3)
   2.04248e-05 prot_Q92626 [peroxisome] + pmet_HMR_7628 [cytosol] → 2-phenylacetamide [cytosol] + CO2 [cytosol] + H2O [cytosol]

3459. (No4) (HMR_7628No4)
   2.04248e-05 prot_A1KZ92 [peroxisome] + pmet_HMR_7628 [cytosol] → 2-phenylacetamide [cytosol] + CO2 [cytosol] + H2O [cytosol]

3460. (No5) (HMR_7628No5)
   2.04248e-05 prot_P22079 [peroxisome] + pmet_HMR_7628 [cytosol] → 2-phenylacetamide [cytosol] + CO2 [cytosol] + H2O [cytosol]

3461. (No1) (HMR_3875No1)
   pmet_HMR_3875 [cytosol] + 3.14584 prot_Q9NZL9 [peroxisome] → Pi [cytosol] + PPi [cytosol] + SAM [cytosol]

3462. (No2) (HMR_3875No2)
   pmet_HMR_3875 [cytosol] + 3.14584 prot_Q00266 [peroxisome] → Pi [cytosol] + PPi [cytosol] + SAM [cytosol]

3463. (No3) (HMR_3875No3)
   pmet_HMR_3875 [cytosol] + 3.14584 prot_P31153 [peroxisome] → Pi [cytosol] + PPi [cytosol] + SAM [cytosol]

3464. (No1) (HMR_3877No1)
   pmet_HMR_3877 [cytosol] + 4.16708e-08 prot_P23526 [peroxisome] → adenosine [cytosol] + homocysteine [cytosol]

3465. (No2) (HMR_3877No2)
   pmet_HMR_3877 [cytosol] + 4.16708e-08 prot_Q96HN2 [peroxisome] → adenosine [cytosol] + homocysteine [cytosol]